Reactions with no subsystem in Shewanella sp. (strain MR-7) (part 1 of 6)
Subsystem of Path2Models BMID000000141983, a genome-scale metabolic model of Shewanella sp. (strain MR-7). It holds 854 reactions and 577 genes.

1. R07462, EC 2.7.7.73
   C15814 <=> C15815  (intracellular)
   Genes: Shewmr7_2095
   KEGG R07462

2. R07465
   2-iminoacetate + C15815 + L-tyrosine zwitterion <=> 4-methyl-5-(2-phosphonatooxyethyl)thiazole(2-)  (intracellular)
   Genes: Shewmr7_2093
   KEGG R07465

3. R07464
   4-methyl-5-(2-phosphonatooxyethyl)thiazole(2-) <=> C15815 + 1-deoxy-D-xylulose 5-phosphate(2-) + L-tyrosine zwitterion  (intracellular)
   Genes: Shewmr7_2093 or Shewmr7_2092
   KEGG R07464

4. MNXR24802_i, EC 2.8.1.10
   2-iminoacetate + 1-deoxy-D-xylulose 5-phosphate(2-) + a thiocarboxy-adenylated-[ThiS-Protein] <=> a ThiS sulfur-carrier protein + 2 H2O + (R,Z)- 2-(2-carboxy-4-methylthiazol-5(2H)-ylidene)ethyl phosphate  (intracellular)
   Genes: MetaCyc_GHW6_2193_MONOMER

5. MNXR24017_i, EC 2.7.7.73
   diphosphate(3-) + a carboxy-adenylated-[ThiS sulfur-carrier protein] <=> a ThiS sulfur-carrier protein + ATP  (intracellular)

6. MNXR62641_i, EC 2.5.1.3
   2 H(+) + 2-Methyl-4-amino-5-hydroxymethylpyrimidine diphosphate + (R,Z)- 2-(2-carboxy-4-methylthiazol-5(2H)-ylidene)ethyl phosphate <=> diphosphate(3-) + CO(2) + thiamine(1+) monophosphate(2-)  (intracellular)
   Genes: MetaCyc_GHW6_2196_MONOMER

7. 3-methyl-2-oxobutanoate:[dihydrolipoyllysine-residue (2-methylpropanoyl)transferase] lipoyllysine 2-oxidoreductase (decarboxylating, acceptor-2-methylpropanoylating), EC 1.2.4.4
   H(+) + 3-methyl-2-oxobutanoate + Enzyme N6-(lipoyl)lysine <=> CO(2) + [Dihydrolipoyllysine-residue (2-methylpropanoyl)transferase] S-(2-methylpropanoyl)dihydrolipoyllysine  (intracellular)
   Genes: Shewmr7_1947 or Shewmr7_1948
   KEGG R01701

8. (S)-3-Methyl-2-oxopentanoate:[dihydrolipoyllysine-residue (2-methylpropanoyl)transferase] lipoyllysine 2-oxidoreductase (decarboxylating, acceptor-2-methylpropanoylating), EC 1.2.4.4
   H(+) + (S)-3-methyl-2-oxovalerate + Enzyme N6-(lipoyl)lysine <=> CO(2) + [Dihydrolipoyllysine-residue (2-methylpropanoyl)transferase] S-(2-methylbutanoyl)dihydrolipoyllysine  (intracellular)
   Genes: Shewmr7_1947 or Shewmr7_1948
   KEGG R04225

9. 4-methyl-2-oxopentanoate:[dihydrolipoyllysine-residue (2-methylpropanoyl)transferase] lipoyllysine 2-oxidoreductase (decarboxylating, acceptor-2-methylpropanoylating), EC 1.2.4.4
   H(+) + 4-methyl-2-oxopentanoate + Enzyme N6-(lipoyl)lysine <=> CO(2) + [Dihydrolipoyllysine-residue (2-methylpropanoyl)transferase] S-(3-methylbutanoyl)dihydrolipoyllysine  (intracellular)
   Genes: Shewmr7_1947 or Shewmr7_1948
   KEGG R01702

10. pyruvate:NAD+ 2-oxidoreductase (CoA-acetylating), EC 1.2.1.-, 1.2.1.51, 1.2.4.1, 1.8.1.4, 2.3.1.12
   CoA + pyruvate + NAD(+) <=> NADH(2-) + CO(2) + acetyl-CoA(4-)  (intracellular)
   Genes: Shewmr7_1561 or Shewmr7_3597 or Shewmr7_3598 or Shewmr7_3599 or MetaCyc_GHW6_3731_MONOMER
   KEGG R00209

11. Acetyl-CoA:carbon-dioxide ligase (ADP-forming), EC 6.4.1.2
   acetyl-CoA(4-) + Carboxybiotin-carboxyl-carrier protein <=> malonyl-CoA(5-) + Holo-[carboxylase]  (intracellular)
   Genes: Shewmr7_3521
   KEGG R04386

12. biotin-carboxyl-carrier-protein:carbon-dioxide ligase (ADP-forming), EC 6.3.4.14
   ATP + bicarbonate + Holo-[carboxylase] <=> Carboxybiotin-carboxyl-carrier protein + ADP + phosphate  (intracellular)
   Genes: Shewmr7_3521
   KEGG R04385

13. MNXR37180_i, EC 2.3.1.79
   CoA + 1-O-acetylmaltose <=> acetyl-CoA(4-) + beta-maltose  (intracellular)
   Genes: MetaCyc_GHW6_2470_MONOMER

14. MNXR39720_i, EC 3.2.1.20
   H2O + alpha-maltotriose <=> beta-maltose + alpha-D-glucose  (intracellular)
   Genes: MetaCyc_GHW6_2310_MONOMER

15. MNXR61672_i, EC 3.2.1.1
   starch + H2O <=> glucose + beta-maltose  (intracellular)
   Genes: MetaCyc_GHW6_2310_MONOMER

16. MNXR62565_i, EC 3.2.1.-
   starch + H2O <=> D-glucopyranose + linear maltodextrin + beta-maltose  (intracellular)
   Genes: MetaCyc_GHW6_2310_MONOMER

17. MNXR61690_i, EC 3.2.1.141
   alpha,alpha-trehalose + linear maltodextrin <=> a maltooligosyl-trehalose  (intracellular)
   Genes: MetaCyc_GHW6_2310_MONOMER

18. MNXR61837_i, EC 5.4.99.15
   linear maltodextrin <=> a maltooligosyl-trehalose  (intracellular)

19. MNXR63227_i, EC 3.2.1.68
   H2O + glycogen <=> linear maltodextrin  (intracellular)
   Genes: MetaCyc_GHW6_2952_MONOMER

20. MNXR62566_i, EC 2.4.1.25
   linear maltodextrin + alpha-D-glucose <=> linear maltodextrin + beta-maltose  (intracellular)
   Genes: MetaCyc_GHW6_2954_MONOMER

21. 1,4-alpha-D-Glucan:orthophosphate alpha-D-glucosyltransferase, EC 2.4.1.1
   linear maltodextrin + phosphate <=> linear maltodextrin + alpha-D-glucose 1-phosphate(2-)  (intracellular)
   Genes: MetaCyc_GHW6_2951_MONOMER
   KEGG R01821, R06050

22. MNXR37313_i
   beta-D-glucose 1-phosphate(2-) <=> alpha-D-glucose 1-phosphate(2-)  (intracellular)

23. MNXR61973_i, EC 2.4.1.1
   limit dextrin + alpha-D-glucose 1-phosphate(2-) <=> glycogen + phosphate  (intracellular)
   Genes: MetaCyc_GHW6_2951_MONOMER

24. MNXR19760_i, EC 3.2.1.3
   H2O + glycogen <=> beta-D-glucose + glycogen  (intracellular)
   Genes: MetaCyc_GHW6_2210_MONOMER

25. MNXR19762_i, EC 3.2.1.33
   beta-D-glucose + a debranched limit dextrin <=> a limit dextrin with short branches + H2O  (intracellular)

26. MNXR63669_i, EC 2.4.1.25
   limit dextrin <=> a limit dextrin with short branches  (intracellular)
   Genes: MetaCyc_GHW6_2954_MONOMER

27. MNXR23576_i, EC 3.2.1.3
   H2O + a debranched limit dextrin <=> beta-D-glucose  (intracellular)
   Genes: MetaCyc_GHW6_2210_MONOMER

28. MNXR39730_i, EC 2.4.1.25
   beta-D-glucose + alpha-maltotetraose <=> alpha-maltotriose + beta-maltose  (intracellular)
   Genes: MetaCyc_GHW6_2954_MONOMER

29. MNXR62592_i, EC 2.4.1.25
   alpha-maltotriose + glucan <=> D-glucopyranose + glucan  (intracellular)
   Genes: MetaCyc_GHW6_2954_MONOMER

30. MNXR39737_i, EC 2.4.1.1
   alpha-maltotriose + alpha-D-glucose 1-phosphate(2-) <=> alpha-maltotetraose + phosphate  (intracellular)
   Genes: MetaCyc_GHW6_2951_MONOMER

31. MNXR63884_i, EC 3.2.1.33
   H2O + limit dextrin <=> alpha-maltotetraose + a debranched limit dextrin  (intracellular)
   Genes: MetaCyc_GHW6_2952_MONOMER

32. MNXR37839_i, EC 2.4.1.1
   alpha-D-glucose 1-phosphate(2-) <=> a debranched limit dextrin + phosphate  (intracellular)
   Genes: MetaCyc_GHW6_2951_MONOMER

33. MNXR37145_i, EC 2.4.1.1
   alpha-maltotetraose + alpha-D-glucose 1-phosphate(2-) <=> glycogen + phosphate  (intracellular)
   Genes: MetaCyc_GHW6_2951_MONOMER

34. MNXR61970_i, EC 2.4.1.18
   alpha-D-glucose <=> glycogen  (intracellular)
   Genes: MetaCyc_GHW6_2953_MONOMER

35. MNXR22897_i, EC 2.4.1.18
   glycogen <=> a glucosylated glycogenin  (intracellular)

36. MNXR37629_i, EC 2.4.1.1
   a long-linear glucan + phosphate <=> a long-linear glucan + alpha-D-glucose 1-phosphate(2-)  (intracellular)
   Genes: MetaCyc_GHW6_2951_MONOMER

37. MNXR22480_i, EC 3.2.1.1
   H2O + a long-linear glucan <=> a short glucan  (intracellular)
   Genes: MetaCyc_GHW6_2310_MONOMER

38. MNXR22483_i, EC 2.4.1.25
   a long-linear glucan + alpha-D-glucose <=> a short glucan  (intracellular)
   Genes: MetaCyc_GHW6_2954_MONOMER

39. MNXR37560_i, EC 2.4.1.1
   a linear malto-oligosaccharide + phosphate <=> a linear malto-oligosaccharide + alpha-D-glucose 1-phosphate(2-)  (intracellular)
   Genes: MetaCyc_GHW6_2951_MONOMER

40. MNXR63885_i, EC 2.4.1.1
   phosphate + alpha-D-glucose <=> alpha-D-glucose 1-phosphate(2-) + alpha-D-glucose  (intracellular)
   Genes: MetaCyc_GHW6_2951_MONOMER

41. MNXR61734_i, EC 3.2.1.1, 3.2.1.98
   H2O + alpha-D-glucose <=> alpha-maltohexaose + alpha-D-glucose  (intracellular)
   Genes: MetaCyc_GHW6_2310_MONOMER

42. MNXR61869_i, EC 3.2.1.1
   H2O + alpha-D-glucose <=> alpha-maltopentaose + alpha-D-glucose  (intracellular)
   Genes: MetaCyc_GHW6_2310_MONOMER

43. MNXR63373_i, EC 2.4.1.18
   alpha-D-glucose <=> starch  (intracellular)
   Genes: MetaCyc_GHW6_2953_MONOMER

44. MNXR22478_i, EC 3.2.1.1
   starch + H2O <=> a large-branched glucan  (intracellular)
   Genes: MetaCyc_GHW6_2310_MONOMER

45. MNXR61972_i, EC 2.4.1.21
   ADP + alpha-D-glucose <=> ADP-D-glucose + alpha-D-glucose  (intracellular)
   Genes: MetaCyc_GHW6_2949_MONOMER

46. MNXR61944_i, EC 2.3.1.86
   H(+) + NADH(2-) + acetyl-CoA(4-) + NADPH + malonyl-CoA <=> CoA + CO(2) + acyl-CoA + NADP(+) + NAD(+)  (intracellular)
   Genes: MetaCyc_GHW6_2461_MONOMER

47. MNXR22988_i, EC 6.2.1.3
   diphosphate(3-) + AMP + acyl-CoA <=> CoA + ATP + oleate  (intracellular)
   Genes: MetaCyc_GHW6_2357_MONOMER

48. MNXR22237_i, EC 3.1.1.1
   H2O + an all-trans-retinyl ester <=> oleate + all-trans-retinol  (intracellular)
   Genes: MetaCyc_GHW6_2291_MONOMER or MetaCyc_GHW6_2441_MONOMER

49. MNXR2010_i, EC 6.2.1.3
   diphosphate(3-) + AMP + oleoyl-CoA(4-) <=> CoA + ATP + oleate  (intracellular)
   Genes: MetaCyc_GHW6_2357_MONOMER

50. 2-Oxoglutarate dehydrogenase complex, EC 1.2.1.52, 1.2.4.2, 1.8.1.4, 2.3.1.61
   CoA + 2-oxoglutarate + NAD(+) <=> NADH(2-) + CO(2) + succinyl-CoA(5-)  (intracellular)
   Genes: Shewmr7_1710 or Shewmr7_1711 or Shewmr7_3597
   KEGG R08549

51. 2-oxoglutarate:[dihydrolipoyllysine-residue succinyltransferase]-lipoyllysine 2-oxidoreductase (decarboxylating, acceptor-succinylating), EC 1.2.4.2
   2 H(+) + 2-oxoglutarate + Enzyme N6-(lipoyl)lysine <=> CO(2) + [Dihydrolipoyllysine-residue succinyltransferase] S-succinyldihydrolipoyllysine  (intracellular)
   Genes: Shewmr7_1710 or Shewmr7_1711 or Shewmr7_3597
   KEGG R01700

52. R09094
   H(+) + formate <=> CO(2) + H2  (intracellular)
   Genes: Shewmr7_0096 or Shewmr7_0097 or Shewmr7_0098 or Shewmr7_0099 or Shewmr7_0283 or Shewmr7_3198 or Shewmr7_3791 or Shewmr7_3792 or Shewmr7_3793 or Shewmr7_3795 or Shewmr7_3796 or Shewmr7_3797
   KEGG R09094

53. RXN-13158.c, EC 1.1.1.85
   NAD(+) + (2R,3S)-3-isopropylmalate(2-) <=> NADH(2-) + CO(2) + 4-methyl-2-oxopentanoate  (intracellular)
   Genes: Shewmr7_0369 or MetaCyc_GHW6_388_MONOMER
   KEGG R10052

54. MNXR61624_i, EC 1.2.1.-
   CoA + 4-methyl-2-oxopentanoate + NAD(+) <=> NADH(2-) + CO(2) + isovaleryl-CoA  (intracellular)
   Genes: MetaCyc_GHW6_3729_MONOMER

55. MNXR61993_i, EC 2.3.1.168
   a [apo BCAA dehydrogenase E2 protein] N6-S-[3-methylbutanoyl]dihydrolipoyl-L-lysine + CoA <=> an [apo BCAA dehydrogenase E2 protein] N6-dihydrolipoyl-L-lysine + isovaleryl-CoA  (intracellular)

56. MNXR19382_i, EC 2.3.1.168
   isobutyryl-CoA + an [apo BCAA dehydrogenase E2 protein] N6-dihydrolipoyl-L-lysine <=> an [apo BCAA dehydrogenase E2 protein] N6-S-[2-methylpropanoyl]dihydrolipoyl-L-lysine + CoA  (intracellular)

57. MNXR61463_i, EC 1.2.4.4
   H(+) + 3-methyl-2-oxobutanoate + an [apo BCAA dehydrogenase E2 protein] N6-lipoyl-L-lysine <=> an [apo BCAA dehydrogenase E2 protein] N6-S-[2-methylpropanoyl]dihydrolipoyl-L-lysine + CO(2)  (intracellular)
   Genes: MetaCyc_GHW6_2041_MONOMER

58. MNXR3068_i, EC 1.1.1.286, 1.1.1.41
   D-threo-isocitrate(3-) + NAD(+) <=> NADH(2-) + CO(2) + 2-oxoglutarate  (intracellular)
   Genes: MetaCyc_GHW6_2908_MONOMER

59. MNXR3069_i, EC 1.1.1.42
   D-threo-isocitrate(3-) + NADP(+) <=> CO(2) + 2-oxoglutarate + NADPH  (intracellular)
   Genes: MetaCyc_GHW6_1765_MONOMER

60. L-glutamate:ferredoxin oxidoreductase (deaminating), EC 1.4.7.1
   3 H(+) + NH4(+) + 2 reduced ferredoxin + 2-oxoglutarate <=> 2 oxidized ferredoxin + H2O + L-glutamate  (intracellular)
   Genes: MetaCyc_GHW6_628_MONOMER
   KEGG R10086

61. MNXR61480_i, EC 1.2.7.3
   CO(2) + 2 reduced ferredoxin + succinyl-CoA <=> CoA + 2 oxidized ferredoxin + 2-oxoglutarate  (intracellular)

62. MNXR62712_i, EC 2.6.1.-
   H(+) + 2-oxoglutarate + an aminated amine donor <=> L-glutamate + a deaminated amine donor  (intracellular)

63. dTDP-4-amino-4,6-dideoxy-D-galactose:2-oxoglutarate aminotransferase, EC 2.6.1.-, 2.6.1.59
   dTDP-4-amino-4,6-dideoxy-D-galactose + 2-oxoglutarate <=> dTDP-4-dehydro-6-deoxy-alpha-D-glucose + L-glutamate  (intracellular)
   Genes: MetaCyc_GHW6_1440_MONOMER
   KEGG R04438

64. MNXR61606_i, EC 2.6.1.57
   2-oxoglutarate + aromatic amino acid <=> L-glutamate + an aromatic oxo-acid  (intracellular)
   Genes: MetaCyc_GHW6_2052_MONOMER or MetaCyc_GHW6_2157_MONOMER

65. MNXR63614_i, EC 6.3.5.11
   2 H2O + 2 ATP + 2 L-glutamine zwitterion + cobyrinate <=> 3 H(+) + 2 ADP + 2 L-glutamate + 2 phosphate + cob(II)yrinic acid a,c diamide(4-)  (intracellular)
   Genes: MetaCyc_GHW6_1419_MONOMER or MetaCyc_GHW6_1426_MONOMER

66. MNXR62101_i, EC 1.16.8.1
   3 H(+) + flavin mononucleotide + 2 cob(I)yrinate a,c-diamide <=> FMNH2 + 2 cob(II)yrinic acid a,c diamide(4-)  (intracellular)
   Genes: MetaCyc_GHW6_2033_MONOMER

67. MNXR23444_i, EC 1.14.99.40
   H(+) + NADH(2-) + FMNH2 + dioxygen <=> 5,6-dimethylbenzimidazole + D-erythrose 4-phosphate(2-) + unknown + NAD(+)  (intracellular)

68. 2-Propyn-1-al:NAD+ oxidoreductase, EC 1.2.1.3
   H2O + prop-2-ynal + NAD(+) <=> 2 H(+) + NADH(2-) + propynoate  (intracellular)
   Genes: Shewmr7_3772
   KEGG R02940

69. MNXR22914_i, EC 1.1.1.1
   H(+) + NADH(2-) + 3-methylthiopropanal <=> 3-methylthiopropanol + NAD(+)  (intracellular)
   Genes: MetaCyc_GHW6_569_MONOMER or MetaCyc_GHW6_1654_MONOMER or MetaCyc_GHW6_1842_MONOMER or MetaCyc_GHW6_2292_MONOMER or MetaCyc_GHW6_2332_MONOMER or MetaCyc_GHW6_3850_MONOMER

70. Secondary_alcohol:NAD+ oxidoreductase, EC 1.1.1.1, 1.1.1.-
   H(+) + NADH(2-) + ketone <=> a secondary alcohol + NAD(+)  (intracellular)
   Genes: MetaCyc_GHW6_569_MONOMER or MetaCyc_GHW6_1654_MONOMER or MetaCyc_GHW6_1842_MONOMER or MetaCyc_GHW6_2292_MONOMER or MetaCyc_GHW6_2332_MONOMER or MetaCyc_GHW6_3850_MONOMER
   KEGG R00624

71. MNXR21100_i, EC 1.1.1.1
   H(+) + NADH(2-) + 3-methoxy-4-hydroxyphenylglycolaldehyde <=> 3-methoxy-4-hydroxyphenylglycol + NAD(+)  (intracellular)
   Genes: MetaCyc_GHW6_569_MONOMER or MetaCyc_GHW6_1654_MONOMER or MetaCyc_GHW6_1842_MONOMER or MetaCyc_GHW6_2292_MONOMER or MetaCyc_GHW6_2332_MONOMER or MetaCyc_GHW6_3850_MONOMER

72. RXN66-478
   phytol + NAD(+) <=> phytenal: C20H38O + NADH(2-) + H(+)  (intracellular)
   Genes: MetaCyc_GHW6_569_MONOMER or MetaCyc_GHW6_1654_MONOMER or MetaCyc_GHW6_1842_MONOMER or MetaCyc_GHW6_2292_MONOMER or MetaCyc_GHW6_2332_MONOMER or MetaCyc_GHW6_3850_MONOMER

73. 3-Methylbutanol:NAD(P) oxidoreductase, EC 1.1.1.1, 1.1.1.265
   H(+) + NADH(2-) + 3-methylbutanal <=> isoamylol + NAD(+)  (intracellular)
   Genes: MetaCyc_GHW6_569_MONOMER or MetaCyc_GHW6_1654_MONOMER or MetaCyc_GHW6_1842_MONOMER or MetaCyc_GHW6_2292_MONOMER or MetaCyc_GHW6_2332_MONOMER or MetaCyc_GHW6_3850_MONOMER
   KEGG R05685

74. MNXR22689_i, EC 1.1.1.1
   H(+) + NADH(2-) + 3-indoleglycolaldehyde <=> NAD(+) + indole-3-glycol  (intracellular)
   Genes: MetaCyc_GHW6_569_MONOMER or MetaCyc_GHW6_1654_MONOMER or MetaCyc_GHW6_1842_MONOMER or MetaCyc_GHW6_2292_MONOMER or MetaCyc_GHW6_2332_MONOMER or MetaCyc_GHW6_3850_MONOMER

75. MNXR64148_i, EC 1.2.1.-
   H2O + fatty aldehyde + NAD(+) <=> 2 H(+) + NADH(2-) + a straight chain 2,3,4-saturated fatty acid  (intracellular)
   Genes: MetaCyc_GHW6_3908_MONOMER

76. MNXR64149_i, EC 6.2.1.-
   diphosphate(3-) + AMP + a straight chain 2,3,4-saturated fatty acyl CoA <=> CoA + ATP + a straight chain 2,3,4-saturated fatty acid  (intracellular)

77. MNXR22890_i, EC 1.1.1.1
   H(+) + NADH(2-) + isobutyraldehyde <=> isobutanol + NAD(+)  (intracellular)
   Genes: MetaCyc_GHW6_569_MONOMER or MetaCyc_GHW6_1654_MONOMER or MetaCyc_GHW6_1842_MONOMER or MetaCyc_GHW6_2292_MONOMER or MetaCyc_GHW6_2332_MONOMER or MetaCyc_GHW6_3850_MONOMER

78. MNXR20704_i, EC 1.2.1.3
   H2O + octanal + NAD(+) <=> 2 H(+) + NADH(2-) + octanoate  (intracellular)
   Genes: MetaCyc_GHW6_3275_MONOMER or MetaCyc_GHW6_3908_MONOMER

79. MNXR63220_i, EC 1.2.1.3
   H2O + fatty aldehyde + NAD(+) <=> H(+) + NADH(2-) + fatty acid anion  (intracellular)
   Genes: MetaCyc_GHW6_3908_MONOMER

80. MNXR61872_i, EC 3.5.1.14
   H2O + an N-acylated aliphatic-L-amino acid <=> fatty acid anion + an aliphatic L-amino acid  (intracellular)
   Genes: MetaCyc_GHW6_3956_MONOMER

81. Carboxylic-ester hydrolase, EC 3.1.1.1
   H(+) + fatty acid anion + a primary alcohol <=> carboxylic ester + H2O  (intracellular)
   Genes: MetaCyc_GHW6_2291_MONOMER or MetaCyc_GHW6_2441_MONOMER
   KEGG R00630

82. N-Acyl-L-aspartate amidohydrolase, EC 3.5.1.15
   H2O + N-acyl-L-aspartic acid <=> L-aspartate(1-) + fatty acid anion  (intracellular)
   Genes: MetaCyc_GHW6_2875_MONOMER or MetaCyc_GHW6_3496_MONOMER
   KEGG R00546

83. aldehyde:NADP+ oxidoreductase, EC 1.2.1.4, 1.2.1.5
   H2O + aldehyde + NADP(+) <=> 2 H(+) + NADPH + fatty acid anion  (intracellular)
   Genes: MetaCyc_GHW6_3275_MONOMER
   KEGG R00634

84. Acyl phosphate phosphohydrolase, EC 3.6.1.7
   H(+) + fatty acid anion + phosphate <=> acyl monophosphate + H2O  (intracellular)
   Genes: MetaCyc_GHW6_1894_MONOMER
   KEGG R00539

85. Monocarboxylic acid amide amidohydrolase, EC 3.5.1.4
   H2O + monocarboxylic acid amide <=> H(+) + NH4(+) + fatty acid anion  (intracellular)
   Genes: MetaCyc_GHW6_689_MONOMER
   KEGG R03909

86. MNXR61847_i, EC 2.8.3.8
   acetate + a 2,3,4-saturated fatty acyl CoA <=> acetyl-CoA(4-) + fatty acid anion  (intracellular)
   Genes: MetaCyc_GHW6_684_MONOMER or MetaCyc_GHW6_2505_MONOMER

87. MNXR63950_i, EC 2.3.1.16, 2.3.1.n11
   CoA + 3-oxo-5,6-dehydrosuberyl-CoA <=> acetyl-CoA(4-) + 2,3-dehydroadipyl-CoA  (intracellular)
   Genes: MetaCyc_GHW6_15_MONOMER

88. MNXR63951_i, EC 4.2.1.17
   H2O + 2,3-dehydroadipyl-CoA <=> 3-hydroxyadipyl-CoA  (intracellular)
   Genes: MetaCyc_GHW6_2776_MONOMER or MetaCyc_GHW6_777_MONOMER or MetaCyc_GHW6_2777_MONOMER or MetaCyc_GHW6_3589_MONOMER

89. MNXR55229_i
   3 H(+) + acetyl-CoA(4-) + 3-hydroxyadipyl-CoA <=> CoA + 2-[(1R,6S)-1,6-dihydroxycyclohexa-2,4-dien-1-yl]acetyl-coA + 2 H2O  (intracellular)
   Genes: MetaCyc_GHW6_2776_MONOMER

90. MNXR63213_i, EC 2.3.1.174
   CoA + 3-oxoadipyl-CoA(5-) <=> acetyl-CoA(4-) + succinyl-CoA  (intracellular)
   Genes: MetaCyc_GHW6_15_MONOMER

91. MNXR63343_i, EC 2.3.1.109
   H(+) + N(2)-succinyl-L-ornithinate(1-) + CoA <=> L-ornithinium(1+) + succinyl-CoA  (intracellular)
   Genes: MetaCyc_GHW6_3546_MONOMER

92. MNXR64196_i, EC 2.3.1.117
   H2O + (S)-2,3,4,5-tetrahydrodipicolinate(2-) + succinyl-CoA <=> CoA + L-2-succinylamino-6-oxoheptanedioate(3-)  (intracellular)
   Genes: MetaCyc_GHW6_2828_MONOMER

93. MNXR61980_i, EC 2.3.1.46
   CoA + O-succinyl-L-homoserinate(1-) <=> L-homoserine zwitterion + succinyl-CoA  (intracellular)
   Genes: MetaCyc_GHW6_2781_MONOMER

94. MNXR61836_i, EC 2.3.1.37
   H(+) + glycine + succinyl-CoA <=> CoA + CO(2) + 5-aminolevulinate  (intracellular)
   Genes: MetaCyc_GHW6_4132_MONOMER

95. MNXR64061_i, EC 6.4.1.3
   H(+) + 2-carboxyl-cerotoyl-CoA <=> hexacosanoyl-CoA + CO(2)  (intracellular)
   Genes: MetaCyc_GHW6_2500_MONOMER

96. MNXR20389_i, EC 1.4.4.2
   glycine + a [glycine-cleavage complex H protein] N6-lipoyl-L-lysine <=> a [glycine-cleavage complex H protein] N6-aminomethyldihydrolipoyl-L-lysine + CO(2)  (intracellular)
   Genes: MetaCyc_GHW6_652_MONOMER

97. MNXR20390_i, EC 2.1.2.10
   a [glycine-cleavage complex H protein] N6-aminomethyldihydrolipoyl-L-lysine + (6S)-5,6,7,8-tetrahydrofolate <=> a [glycine-cleavage complex H protein] N6-dihydrolipoyl-L-lysine + NH4(+) + (6R)-5,10-methylenetetrahydrofolate  (intracellular)
   Genes: MetaCyc_GHW6_3431_MONOMER or MetaCyc_GHW6_650_MONOMER

98. MNXR23378_i, EC 1.8.1.4
   H(+) + NADH(2-) + a [glycine-cleavage complex H protein] N6-lipoyl-L-lysine <=> a [glycine-cleavage complex H protein] N6-dihydrolipoyl-L-lysine + NAD(+)  (intracellular)

99. MNXR22908_i, EC 1.1.1.1
   H(+) + NADH(2-) + 2-methylbutanal <=> 2-methylbutan-1-ol + NAD(+)  (intracellular)
   Genes: MetaCyc_GHW6_569_MONOMER or MetaCyc_GHW6_1654_MONOMER or MetaCyc_GHW6_1842_MONOMER or MetaCyc_GHW6_2292_MONOMER or MetaCyc_GHW6_2332_MONOMER or MetaCyc_GHW6_3850_MONOMER

100. RXN66-479
   phytenal: C20H38O + NAD(+) + H2O <=> phytenate: C20H37O2 + NADH(2-) + 2 H(+)  (intracellular)
   Genes: MetaCyc_GHW6_3908_MONOMER

101. 3-methyl-2-oxobutanoate:NAD+ oxidoreductase (CoA-mehtylpropanoylating), EC 1.2.1.25
   CoA + 3-methyl-2-oxobutanoate + NAD(+) <=> NADH(2-) + CO(2) + isobutyryl-CoA  (intracellular)
   Genes: MetaCyc_GHW6_2042_MONOMER
   KEGG R01210

102. MNXR62388_i, EC 2.3.1.180
   a 3-oxo-glutaryl-[acp] methyl ester + CoA + CO(2) <=> a malonyl-[acp] + malonyl-CoA methyl ester  (intracellular)

103. MNXR37884_i, EC 2.3.1.41
   CO(2) + a 3-oxo-myristoyl-[acp] + holo-[acyl-carrier protein] <=> a dodecanoyl-[acp] + a malonyl-[acp]  (intracellular)
   Genes: MetaCyc_GHW6_1556_MONOMER or MetaCyc_GHW6_1638_MONOMER or MetaCyc_GHW6_1656_MONOMER or MetaCyc_GHW6_2461_MONOMER or MetaCyc_GHW6_2576_MONOMER or MetaCyc_GHW6_2580_MONOMER or MetaCyc_GHW6_2731_MONOMER or MetaCyc_GHW6_3824_MONOMER or MetaCyc_GHW6_3827_MONOMER

104. MNXR37881_i, EC 2.3.1.41
   CO(2) + a 3-oxo-octanoyl-[acp] + holo-[acyl-carrier protein] <=> a malonyl-[acp] + a hexanoyl-[acp]  (intracellular)
   Genes: MetaCyc_GHW6_1556_MONOMER or MetaCyc_GHW6_1638_MONOMER or MetaCyc_GHW6_1656_MONOMER or MetaCyc_GHW6_2576_MONOMER or MetaCyc_GHW6_2580_MONOMER or MetaCyc_GHW6_2731_MONOMER or MetaCyc_GHW6_3824_MONOMER or MetaCyc_GHW6_3827_MONOMER

105. MNXR24531_i, EC 2.3.1.41
   CoA + CO(2) + a 3-oxo-behenoyl-[acp] <=> icosanoyl-CoA(4-) + a malonyl-[acp]  (intracellular)
   Genes: MetaCyc_GHW6_2850_MONOMER or MetaCyc_GHW6_1556_MONOMER or MetaCyc_GHW6_1638_MONOMER or MetaCyc_GHW6_1656_MONOMER or MetaCyc_GHW6_2576_MONOMER or MetaCyc_GHW6_2580_MONOMER or MetaCyc_GHW6_2731_MONOMER or MetaCyc_GHW6_3824_MONOMER or MetaCyc_GHW6_3827_MONOMER

106. MNXR37882_i, EC 2.3.1.41
   CO(2) + a 3-oxo-decanoyl-[acp] + holo-[acyl-carrier protein] <=> an octanoyl-[acp] + a malonyl-[acp]  (intracellular)
   Genes: MetaCyc_GHW6_1556_MONOMER or MetaCyc_GHW6_1638_MONOMER or MetaCyc_GHW6_1656_MONOMER or MetaCyc_GHW6_2576_MONOMER or MetaCyc_GHW6_2580_MONOMER or MetaCyc_GHW6_2731_MONOMER or MetaCyc_GHW6_3824_MONOMER or MetaCyc_GHW6_3827_MONOMER

107. MNXR23869_i, EC 1.3.1.39
   H(+) + NADPH + a trans oct-2-enoyl-[acp] <=> NADP(+) + an octanoyl-[acp]  (intracellular)

108. MNXR63794_i, EC 2.3.1.41
   H(+) + an octanoyl-[acp] + malonyl-CoA <=> CoA + CO(2) + a 3-oxo-decanoyl-[acp]  (intracellular)
   Genes: MetaCyc_GHW6_2850_MONOMER or MetaCyc_GHW6_1556_MONOMER or MetaCyc_GHW6_1638_MONOMER or MetaCyc_GHW6_1656_MONOMER or MetaCyc_GHW6_2461_MONOMER or MetaCyc_GHW6_2576_MONOMER or MetaCyc_GHW6_2580_MONOMER or MetaCyc_GHW6_2731_MONOMER or MetaCyc_GHW6_3824_MONOMER or MetaCyc_GHW6_3827_MONOMER

109. MNXR23871_i, EC 1.1.1.100
   H(+) + NADPH + a 3-oxo-decanoyl-[acp] <=> NADP(+) + an (R)-3-hydroxydecanoyl-[acp]  (intracellular)

110. MNXR20342_i, EC 4.2.1.59
   H2O + a trans-Δ2-decenoyl-[acp] <=> an (R)-3-hydroxydecanoyl-[acp]  (intracellular)
   Genes: MetaCyc_GHW6_1690_MONOMER or MetaCyc_GHW6_2852_MONOMER or MetaCyc_GHW6_2461_MONOMER

111. MNXR5632_i, EC 1.1.1.-, 1.1.1.42
   H(+) + oxalatosuccinate(3-) + NADPH <=> D-threo-isocitrate(3-) + NADP(+)  (intracellular)
   Genes: MetaCyc_GHW6_1765_MONOMER

112. MNXR444_i, EC 4.2.1.3
   H2O + cis-aconitate(3-) <=> D-threo-isocitrate(3-)  (intracellular)
   Genes: MetaCyc_GHW6_332_MONOMER or MetaCyc_GHW6_3724_MONOMER

113. RXN-14047
   citrate <=> D-threo-isocitrate(3-)  (intracellular)
   Genes: MetaCyc_GHW6_332_MONOMER or MetaCyc_GHW6_3724_MONOMER

114. MNXR3074_i, EC 4.1.3.1
   D-threo-isocitrate(3-) <=> succinate(2-) + glyoxylate  (intracellular)
   Genes: MetaCyc_GHW6_2961_MONOMER

115. MNXR62931_i, EC 1.4.3.19
   H(+) + 2-iminoacetate + H2O <=> NH4(+) + glyoxylate  (intracellular)

116. Cystathionine L-homocysteine-lyase (deaminating), EC 4.4.1.8
   H2O + cystathionine <=> homocysteine zwitterion + NH4(+) + pyruvate  (intracellular)
   Genes: Shewmr7_2281
   KEGG R01285

117. MNXR24220_i, EC 1.7.2.2
   7 H(+) + nitrite + 6 a reduced cytochrome c552 <=> 6 an oxidized cytochrome c552 + NH4(+) + 2 H2O  (intracellular)
   Genes: MetaCyc_GHW6_3671_MONOMER or MetaCyc_GHW6_3491_MONOMER

118. MNXR61471_i, EC 1.7.2.2
   7 H(+) + nitrite + 6 a reduced c-type cytochrome <=> NH4(+) + 2 H2O + 6 ferricytochrome c  (intracellular)
   Genes: MetaCyc_GHW6_3491_MONOMER

119. MNXR61914_i, EC 1.9.3.1
   2 H2O + 4 ferricytochrome c <=> 4 a reduced c-type cytochrome + dioxygen  (intracellular)
   Genes: MetaCyc_GHW6_2066_MONOMER or MetaCyc_GHW6_4007_MONOMER or MetaCyc_GHW6_4056_MONOMER or MetaCyc_GHW6_4057_MONOMER or MetaCyc_GHW6_4005_MONOMER or MetaCyc_GHW6_4055_MONOMER

120. MNXR61915_i, EC 1.11.1.5
   2 H2O + 2 ferricytochrome c <=> 2 a reduced c-type cytochrome + hydrogen peroxide  (intracellular)
   Genes: MetaCyc_GHW6_1328_MONOMER or MetaCyc_GHW6_2395_MONOMER

121. MNXR61976_i, EC 1.7.2.-
   H2O + 2 ferricytochrome c + hydroxylamine <=> 5 H(+) + nitrite + 2 a reduced c-type cytochrome  (intracellular)

122. MNXR63084_i
   a reduced c-type cytochrome + an oxidized cytochrome c554 <=> a reduced cytochrome c554 + ferricytochrome c  (intracellular)

123. MNXR61449_i, EC 1.10.2.2
   2 a reduced c-type cytochrome + L-glutamine residue <=> an ubiquinol + 2 ferricytochrome c  (intracellular)
   Genes: MetaCyc_GHW6_3556_MONOMER

124. MNXR62271_i, EC 1.1.5.5
   ethanol + L-glutamine residue <=> an ubiquinol + acetaldehyde  (intracellular)
   Genes: MetaCyc_GHW6_569_MONOMER or MetaCyc_GHW6_1654_MONOMER or MetaCyc_GHW6_1842_MONOMER or MetaCyc_GHW6_2292_MONOMER or MetaCyc_GHW6_2332_MONOMER or MetaCyc_GHW6_3850_MONOMER

125. MNXR62394_i, EC 1.2.5.1
   H2O + pyruvate + L-glutamine residue <=> CO(2) + an ubiquinol + acetate  (intracellular)
   Genes: MetaCyc_GHW6_3731_MONOMER

126. MNXR61470_i, EC 1.5.5.1
   a reduced electron-transfer flavoprotein + L-glutamine residue <=> an ubiquinol + an oxidized electron-transfer flavoprotein  (intracellular)
   Genes: MetaCyc_GHW6_3885_MONOMER

127. MNXR62045_i, EC 1.6.5.3
   5 H(+) + NADH(2-) + L-glutamine residue <=> 4 H(+) + an ubiquinol + NAD(+)  (intracellular)

128. MNXR63940_i, EC 1.7.99.4
   nitrite + H2O + L-glutamine residue <=> an ubiquinol + nitrate  (intracellular)
   Genes: MetaCyc_GHW6_2405_MONOMER or MetaCyc_GHW6_2408_MONOMER or MetaCyc_GHW6_3448_MONOMER or MetaCyc_GHW6_2406_MONOMER

129. MNXR63948_i, EC 1.3.5.2, 1.3.99.11
   (S)-dihydroorotate + L-glutamine residue <=> an ubiquinol + orotate  (intracellular)
   Genes: MetaCyc_GHW6_1840_MONOMER

130. MNXR21696_i, EC 2.1.1.64
   H(+) + an ubiquinol + S-adenosyl-L-homocysteine <=> S-adenosyl-L-methionine + a demethylated ubiquinol  (intracellular)
   Genes: MetaCyc_GHW6_2160_MONOMER

131. S-adenosyl-L-methionine:tRNA 5-methylaminomethyl-2-thiouridine methyltransferase, EC 2.1.1.61
   H(+) + S-adenosyl-L-homocysteine + tRNA containing 5-methylaminomethyl-2-thiouridylate <=> S-adenosyl-L-methionine + a tRNA containing 5-aminomethyl-2-thiouridine  (intracellular)
   Genes: MetaCyc_GHW6_1762_MONOMER
   KEGG R00601

132. MNXR24116_i
   H(+) + S-adenosyl-L-homocysteine + a [protein]-N5-methyl-L-glutamine <=> S-adenosyl-L-methionine + a [protein]-L-glutamine  (intracellular)
   Genes: MetaCyc_GHW6_827_MONOMER

133. MNXR61902_i, EC 3.5.1.44
   H2O + a [protein]-L-glutamine <=> NH4(+) + peptidyl-glutamate  (intracellular)
   Genes: MetaCyc_GHW6_1971_MONOMER

134. MNXR62022_i, EC 3.1.1.61
   methanol + peptidyl-glutamate <=> a protein-L-glutamate--O5-methyl-ester + H2O  (intracellular)
   Genes: MetaCyc_GHW6_1424_MONOMER or MetaCyc_GHW6_1972_MONOMER

135. MNXR61903_i, EC 2.1.1.80
   S-adenosyl-L-methionine + peptidyl-glutamate <=> a protein-L-glutamate--O5-methyl-ester + S-adenosyl-L-homocysteine  (intracellular)
   Genes: MetaCyc_GHW6_1382_MONOMER or MetaCyc_GHW6_1970_MONOMER

136. MNXR62408_i, EC 2.1.1.185
   H(+) + 2-O-methylguanosine2251 in 23S rRNA + S-adenosyl-L-homocysteine <=> guanosine2251 in 23S rRNA + S-adenosyl-L-methionine  (intracellular)
   Genes: MetaCyc_GHW6_713_MONOMER

137. MNXR62389_i, EC 2.1.1.197
   S-adenosyl-L-homocysteine + malonyl-CoA methyl ester <=> S-adenosyl-L-methionine + malonyl-CoA  (intracellular)

138. MNXR63796_i, EC 2.3.1.41
   H(+) + a dodecanoyl-[acp] + malonyl-CoA <=> CoA + CO(2) + a 3-oxo-myristoyl-[acp]  (intracellular)
   Genes: MetaCyc_GHW6_2850_MONOMER or MetaCyc_GHW6_1556_MONOMER or MetaCyc_GHW6_1638_MONOMER or MetaCyc_GHW6_1656_MONOMER or MetaCyc_GHW6_2461_MONOMER or MetaCyc_GHW6_2576_MONOMER or MetaCyc_GHW6_2580_MONOMER or MetaCyc_GHW6_2731_MONOMER or MetaCyc_GHW6_3824_MONOMER or MetaCyc_GHW6_3827_MONOMER

139. MNXR23878_i, EC 1.1.1.100
   H(+) + NADPH + a 3-oxo-myristoyl-[acp] <=> NADP(+) + an (3R)-3-hydroxymyristoyl-[acp]  (intracellular)